Fructose and mannose metabolism in Clostridium symbiosum WAL-14673
Subsystem of AGORA 1.03 Clostridium symbiosum WAL-14673, a genome-scale metabolic model of Clostridium symbiosum WAL-14673. It holds 4 reactions and 5 genes.

- D-Fructose 1-phosphate <=> Dihydroxyacetone phosphate + D-Glyceraldehyde in the cytosol. D-Fructose 1-Phosphate D-Glyceraldehyde-3-Phosphate-Lyase (EC 4.1.2.13), encoded by 742741.3.peg.780 or 742741.3.peg.902.
- NAD+ + D-glucitol => D-Fructose + H+ + NADH in the cytosol. D-Sorbitol Dehydrogenase (D-Fructose Producing) (EC 1.1.1.14, 1.1.1.15), encoded by 742741.3.peg.25.
- ATP + D-Fructose => ADP + D-Fructose 6-phosphate + H+ in the cytosol. Hexokinase (D-Fructose:ATP) (EC 2.7.1.1, 2.7.1.4), encoded by 742741.3.peg.95.
- NADPH + L-Sorbose 1-phosphate <=> NADP+ + D-Sorbitol 6-phosphate in the cytosol. L-sorbose 1-phosphate reductase, encoded by 742741.3.peg.3203.